cis-vaccenate biosynthesis in an organism or community that the file does not name
Subsystem of Leptolyngbya_sp.O-77 (paromita98/RECONSTRUCTION-OF-GENOME-SCALE-METABOLIC-MODEL), a genome-scale metabolic model of an organism or community that the file does not name. It holds 52 reactions and 8 genes.

1. Dodecanoyl-[acyl-carrier protein]:malonyl-CoA C-acyltransferase(decarboxylating, oxoacyl- and enoyl-reducing), EC 1.3.1.9
   H+ + NADH + (2E)-Dodecenoyl-[acp] → NAD + Dodecanoyl-ACP  (cytosol)
   Genes: NZ_AP017367_1_1185287_1186063 or NZ_AP017367_1_648663_650432

2. dodecanoyl-[acyl-carrier-protein]:malonyl-[acyl-carrier-protein] C-acyltransferase (decarboxylating), EC 2.3.1.179, 2.3.1.41
   H+ + Dodecanoyl-ACP + Malonyl-acyl-carrierprotein- → CO2 + 3-oxotetradecanoyl-acp + ACP  (cytosol)
   Genes: NZ_AP017367_1_3902520_3903743 or NZ_AP017367_1_648663_650432 or NZ_AP017367_1_808403_807441

3. (3R)-3-Hydroxytetradecanoyl-[acyl-carrier-protein]:NADP+ oxidoreductase, EC 1.1.1.100
   NADP + HMA ⇌ H+ + NADPH + 3-oxotetradecanoyl-acp  (cytosol)
   Genes: NZ_AP017367_1_3282122_3281394 or NZ_AP017367_1_648663_650432

4. Dodecanoyl-[acyl-carrier-protein] hydrolase, EC 3.1.2.21
   H2O + Dodecanoyl-ACP → H+ + ACP + ddca  (cytosol)
   Genes: NZ_AP017367_1_1132494_1134830 or NZ_AP017367_1_3479093_3476793

5. (3R)-3-Hydroxybutanoyl-[acyl-carrier-protein] hydro-lyase, EC 4.2.1.59, 4.2.1.58, 4.2.1.60, 4.2.1.61
   (R)-3-Hydroxybutanoyl-[acyl-carrier protein] → H2O + But-2-enoyl-[acyl-carrier protein]  (cytosol)
   Genes: NZ_AP017367_1_259765_259325

6. Butyryl-[acyl-carrier protein]:malonyl-CoA C-acyltransferase(decarboxylating, oxoacyl- and enoyl-reducing), EC 1.3.1.9
   H+ + NADH + But-2-enoyl-[acyl-carrier protein] → NAD + Butyryl-ACP  (cytosol)
   Genes: NZ_AP017367_1_1185287_1186063 or NZ_AP017367_1_648663_650432

7. butyryl-[acyl-carrier protein]:malonyl-[acyl-carrier-protein] C-acyltransferase (decarboxylating), EC 2.3.1.179, 2.3.1.41
   H+ + Butyryl-ACP + Malonyl-acyl-carrierprotein- → CO2 + 3-Oxohexanoyl-[acp] + ACP  (cytosol)
   Genes: NZ_AP017367_1_3902520_3903743 or NZ_AP017367_1_648663_650432 or NZ_AP017367_1_808403_807441

8. (3R)-3-Hydroxyhexanoyl-[acyl-carrier-protein]:NADP+ oxidoreductase, EC 1.1.1.100
   NADP + D-3-Hydroxyhexanoyl-[acp] ⇌ H+ + NADPH + 3-Oxohexanoyl-[acp]  (cytosol)
   Genes: NZ_AP017367_1_3282122_3281394 or NZ_AP017367_1_648663_650432

9. 3-hydroxyacyl-[acyl-carrier-protein] dehydratase (n-C4:0), EC 4.2.1.59, 4.2.1.58, 4.2.1.60, 4.2.1.61
   (R)-3-Hydroxyacyl-[acyl-carrier protein] ⇌ H2O + But-2-enoyl-[acyl-carrier protein]  (cytosol)
   Genes: NZ_AP017367_1_259765_259325

10. (3R)-3-Hydroxybutanoyl-[acyl-carrier-protein] hydro-lyase, EC 2.3.1.86
   D-3-Hydroxyhexanoyl-[acp] ⇌ H2O + (2E)-Hexenoyl-[acp]  (cytosol)
   Genes: NZ_AP017367_1_259765_259325 or NZ_AP017367_1_648663_650432

11. Hexanoyl-[acyl-carrier protein]:malonyl-CoA C-acyltransferase(decarboxylating, oxoacyl- and enoyl-reducing), EC 1.3.1.9
   H+ + NADH + (2E)-Hexenoyl-[acp] → NAD + Hexanoyl-ACP  (cytosol)
   Genes: NZ_AP017367_1_1185287_1186063 or NZ_AP017367_1_648663_650432

12. hexanoyl-[acyl-carrier protein]:malonyl-[acyl-carrier-protein] C-acyltransferase (decarboxylating), EC 2.3.1.179, 2.3.1.41
   H+ + Hexanoyl-ACP + Malonyl-acyl-carrierprotein- → CO2 + 3-oxooctanoyl-acp + ACP  (cytosol)
   Genes: NZ_AP017367_1_3902520_3903743 or NZ_AP017367_1_648663_650432 or NZ_AP017367_1_808403_807441

13. (3R)-3-Hydroxyoctanoyl-[acyl-carrier-protein]:NADP+ oxidoreductase, EC 1.1.1.100
   NADP + (R)-3-Hydroxyoctanoyl-[acyl-carrier protein] ⇌ H+ + NADPH + 3-oxooctanoyl-acp  (cytosol)
   Genes: NZ_AP017367_1_3282122_3281394 or NZ_AP017367_1_648663_650432

14. (3R)-3-Hydroxypalmitoyl-[acyl-carrier-protein] hydro-lyase, EC 2.3.1.86
   R-3-hydroxypalmitoyl-acyl-carrierprotein- ⇌ H2O + (2E)-Hexadecenoyl-[acp]  (cytosol)
   Genes: NZ_AP017367_1_259765_259325 or NZ_AP017367_1_648663_650432

15. Hexadecanoyl-[acyl-carrier protein]:malonyl-CoA C-acyltransferase(decarboxylating, oxoacyl- and enoyl-reducing), EC 1.3.1.9
   H+ + NADH + (2E)-Hexadecenoyl-[acp] → NAD + hexadecanoyl-acp  (cytosol)
   Genes: NZ_AP017367_1_1185287_1186063 or NZ_AP017367_1_648663_650432

16. trans hexadecenoyl-[acp] reductase, EC 1.3.1.9
   H+ + NADH + (2E)-Hexadecenoyl-[acp] → NAD + Palmitoyl-ACP  (cytosol)
   Genes: NZ_AP017367_1_1185287_1186063

17. (3R)-3-Hydroxybutanoyl-[acyl-carrier-protein] hydro-lyase, EC 2.3.1.86
   (R)-3-Hydroxyoctanoyl-[acyl-carrier protein] → H2O + (2E)-Octenoyl-[acp]  (cytosol)
   Genes: NZ_AP017367_1_259765_259325 or NZ_AP017367_1_648663_650432

18. Octanoyl-[acyl-carrier protein]:malonyl-CoA C-acyltransferase(decarboxylating, oxoacyl- and enoyl-reducing), EC 1.3.1.9
   H+ + NADH + (2E)-Octenoyl-[acp] → NAD + Octanoyl-ACP  (cytosol)
   Genes: NZ_AP017367_1_1185287_1186063 or NZ_AP017367_1_648663_650432

19. Octanoyl-[acyl-carrier protein]:malonyl-[acyl-carrier-protein] C-acyltransferase (decarboxylating), EC 2.3.1.179, 2.3.1.41
   H+ + Octanoyl-ACP + Malonyl-acyl-carrierprotein- → CO2 + 3-oxodecanoyl-acp + ACP  (cytosol)
   Genes: NZ_AP017367_1_3902520_3903743 or NZ_AP017367_1_648663_650432 or NZ_AP017367_1_808403_807441

20. (3R)-3-Hydroxydecanoyl-[acyl-carrier-protein]:NADP+ oxidoreductase, EC 1.1.1.100
   H+ + NADPH + 3-oxodecanoyl-acp → NADP + (R)-3-Hydroxydecanoyl-[acyl-carrier protein]  (cytosol)
   Genes: NZ_AP017367_1_3282122_3281394 or NZ_AP017367_1_648663_650432

21. (3R)-3-Hydroxybutanoyl-[acyl-carrier-protein] hydro-lyase, EC 2.3.1.86
   (R)-3-Hydroxydecanoyl-[acyl-carrier protein] ⇌ H2O + (2E)-Decenoyl-[acp]  (cytosol)
   Genes: NZ_AP017367_1_259765_259325 or NZ_AP017367_1_648663_650432

22. Decanoyl-[acyl-carrier protein]:malonyl-CoA C-acyltransferase(decarboxylating, oxoacyl- and enoyl-reducing), EC 1.3.1.9
   H+ + NADH + (2E)-Decenoyl-[acp] → NAD + Decanoyl-ACP  (cytosol)
   Genes: NZ_AP017367_1_1185287_1186063 or NZ_AP017367_1_648663_650432

23. Decanoyl-[acyl-carrier protein]:malonyl-[acyl-carrier-protein] C-acyltransferase (decarboxylating), EC 2.3.1.179, 2.3.1.41
   H+ + Decanoyl-ACP + Malonyl-acyl-carrierprotein- → CO2 + 3-oxododecanoyl-acp + ACP  (cytosol)
   Genes: NZ_AP017367_1_3902520_3903743 or NZ_AP017367_1_648663_650432 or NZ_AP017367_1_808403_807441

24. (3R)-3-Hydroxydodecanoyl-[acyl-carrier-protein]:NADP+ oxidoreductase, EC 1.1.1.100
   NADP + D-3-Hydroxydodecanoyl-[acp] ⇌ H+ + NADPH + 3-oxododecanoyl-acp  (cytosol)
   Genes: NZ_AP017367_1_3282122_3281394 or NZ_AP017367_1_648663_650432

25. fatty-acyl-ACP hydrolase, EC 3.1.2.14
   H2O + Decanoyl-ACP → H+ + ACP + Decanoate  (cytosol)

26. fatty-acyl-ACP hydrolase, EC 3.1.2.14
   H2O + Octanoyl-ACP → H+ + ACP + octanoate  (cytosol)

27. (3R)-3-Hydroxypalmitoyl-[acyl-carrier-protein] hydro-lyase, EC 2.3.1.86
   HMA ⇌ H2O + (2E)-Tetradecenoyl-[acp]  (cytosol)
   Genes: NZ_AP017367_1_259765_259325 or NZ_AP017367_1_648663_650432

28. Tetradecanoyl-[acyl-carrier protein]:malonyl-CoA C-acyltransferase(decarboxylating, oxoacyl- and enoyl-reducing), EC 1.3.1.9
   H+ + NADH + (2E)-Tetradecenoyl-[acp] → NAD + Myristoyl-ACP  (cytosol)
   Genes: NZ_AP017367_1_1185287_1186063 or NZ_AP017367_1_648663_650432

29. Tetradecanoyl-[acyl-carrier protein]:malonyl-[acyl-carrier-protein] C-acyltransferase (decarboxylating), EC 2.3.1.179, 2.3.1.41
   H+ + Myristoyl-ACP + Malonyl-acyl-carrierprotein- → CO2 + 3-oxohexadecanoyl-acp + ACP  (cytosol)
   Genes: NZ_AP017367_1_3902520_3903743 or NZ_AP017367_1_648663_650432 or NZ_AP017367_1_808403_807441

30. (3R)-3-Hydroxypalmitoyl-[acyl-carrier-protein]:NADP+ oxidoreductase, EC 1.1.1.100
   NADP + R-3-hydroxypalmitoyl-acyl-carrierprotein- ⇌ H+ + NADPH + 3-oxohexadecanoyl-acp  (cytosol)
   Genes: NZ_AP017367_1_3282122_3281394 or NZ_AP017367_1_648663_650432

31. fatty-acyl-ACP hydrolase, EC 3.1.2.14
   H2O + Myristoyl-ACP → H+ + ACP + Myristic acid  (cytosol)

32. (3R)-3-Hydroxybutanoyl-[acyl-carrier protein]:NADP+ oxidoreductase, EC 1.1.1.100
   NADP + (R)-3-Hydroxybutanoyl-[acyl-carrier protein] ⇌ H+ + NADPH + Acetoacetyl-ACP  (cytosol)
   Genes: NZ_AP017367_1_3282122_3281394 or NZ_AP017367_1_648663_650432

33. Acyl-[acyl-carrier-protein]:malonyl-[acyl-carrier-protein] C-acyltransferase (decarboxylating), EC 2.3.1.179, 2.3.1.41
   H+ + Malonyl-acyl-carrierprotein- + Acetyl-ACP → CO2 + Acetoacetyl-ACP + ACP  (cytosol)
   Genes: NZ_AP017367_1_3902520_3903743 or NZ_AP017367_1_648663_650432 or NZ_AP017367_1_808403_807441

34. acyl-[acyl-carrier-protein]:NAD+ oxidoreductase, EC 1.3.1.9
   H+ + NADH + trans-2,3-Dehydroacyl-[acyl-carrier protein] → NAD + Acyl-[acyl-carrier protein]  (cytosol)
   Genes: NZ_AP017367_1_1185287_1186063

35. (3R)-3-Hydroxypalmitoyl-[acyl-carrier protein] hydro-lyase, EC 4.2.1.59, 4.2.1.58, 4.2.1.60, 4.2.1.61
   R-3-hydroxypalmitoyl-acyl-carrierprotein- ⇌ H2O + 2-Hexadecenoyl-[acyl-carrier protein]  (cytosol)
   Genes: NZ_AP017367_1_259765_259325

36. rxn07579, EC 1.3.1.9
   H+ + NADH + (2E)-Octadecenoyl-[acp] → NAD + Stearoyl-[acyl-carrier protein]  (cytosol)
   Genes: NZ_AP017367_1_1185287_1186063

37. RXN-9548, EC 3.1.2.14
   H2O + Stearoyl-[acyl-carrier protein] → H+ + ACP + ocdca  (cytosol)

38. 3-oxoacyl-[acyl-carrier-protein] reductase (n-C12:1), EC 1.1.1.100
   H+ + NADPH + 3-oxo-cis-dodec-5-enoyl-[acyl-carrier protein] ⇌ NADP + (R)-3-hydroxy-cis-dodec-5-enoyl-[acyl-carrier protein]  (cytosol)
   Genes: NZ_AP017367_1_3282122_3281394

39. 3-hydroxyacyl-[acyl-carrier-protein] dehydratase (n-C12:1), EC 4.2.1.59, 4.2.1.58, 4.2.1.60, 4.2.1.61
   (R)-3-hydroxy-cis-dodec-5-enoyl-[acyl-carrier protein] → H2O + trans-3-cis-5-dodecenoyl-[acyl-carrier protein]  (cytosol)
   Genes: NZ_AP017367_1_259765_259325

40. enoyl-[acyl-carrier-protein] reductase (NADH) (n-C12:1), EC 1.3.1.9
   H+ + NADH + trans-3-cis-5-dodecenoyl-[acyl-carrier protein] ⇌ NAD + cis-dodec-5-enoyl-[acyl-carrier protein]  (cytosol)
   Genes: NZ_AP017367_1_1185287_1186063

41. 3-oxoacyl-[acyl-carrier-protein] reductase (n-C14:1), EC 1.1.1.100
   H+ + NADPH + 3-oxo-cis-myristol-7-eoyl-[acyl-carrier protein] ⇌ NADP + (R)-3-hydroxy-cis-myristol-7-eoyl-[acyl-carrier protein]  (cytosol)
   Genes: NZ_AP017367_1_3282122_3281394

42. 3-hydroxyacyl-[acyl-carrier-protein] dehydratase (n-C14:1), EC 4.2.1.59, 4.2.1.58, 4.2.1.60, 4.2.1.61
   (R)-3-hydroxy-cis-myristol-7-eoyl-[acyl-carrier protein] → H2O + trans-3-cis-7-myristoleoyl-[acyl-carrier protein]  (cytosol)
   Genes: NZ_AP017367_1_259765_259325

43. enoyl-[acyl-carrier-protein] reductase (NADH) (n-C14:1), EC 1.3.1.9
   H+ + NADH + trans-3-cis-7-myristoleoyl-[acyl-carrier protein] ⇌ NAD + Tetradecenoyl-ACP  (cytosol)
   Genes: NZ_AP017367_1_1185287_1186063

44. 3-oxoacyl-[acyl-carrier-protein] reductase (n-C16:1), EC 1.1.1.100
   H+ + NADPH + 3-oxo-cis-palm-9-eoyl-[acyl-carrier protein] ⇌ NADP + (R)-3-hydroxy-cis-palm-9-eoyl-[acyl-carrier protein]  (cytosol)
   Genes: NZ_AP017367_1_3282122_3281394

45. 3-hydroxyacyl-[acyl-carrier-protein] dehydratase (n-C16:1), EC 4.2.1.59, 4.2.1.58, 4.2.1.60, 4.2.1.61
   (R)-3-hydroxy-cis-palm-9-eoyl-[acyl-carrier protein] → H2O + trans-3-cis-9-palmitoleoyl-[acyl-carrier protein]  (cytosol)
   Genes: NZ_AP017367_1_259765_259325

46. enoyl-[acyl-carrier-protein] reductase (NADH) (n-C16:1), EC 1.3.1.9
   H+ + NADH + trans-3-cis-9-palmitoleoyl-[acyl-carrier protein] ⇌ NAD + Hexadecenoyl-ACP  (cytosol)
   Genes: NZ_AP017367_1_1185287_1186063

47. 3-oxoacyl-[acyl-carrier-protein] reductase (n-C18:0), EC 1.1.1.100
   H+ + NADPH + 3-Oxooctadecanoyl-[acyl-carrier protein] ⇌ NADP + R-3-Hydroxyoctadecanoyl-acyl-carrierprotein-  (cytosol)
   Genes: NZ_AP017367_1_3282122_3281394

48. 3-hydroxyacyl-[acyl-carrier-protein] dehydratase (n-C18:0), EC 4.2.1.59, 4.2.1.58, 4.2.1.60, 4.2.1.61
   R-3-Hydroxyoctadecanoyl-acyl-carrierprotein- → H2O + trans-octadec-2-enoyl-[acyl-carrier protein]  (cytosol)
   Genes: NZ_AP017367_1_259765_259325

49. 3-oxoacyl-[acyl-carrier-protein] reductase (n-C18:1), EC 1.1.1.100
   H+ + NADPH + 3-oxo-cis-vacc-11-enoyl-[acyl-carrier protein] ⇌ NADP + (R)-3-hydroxy-cis-vacc-11-enoyl-[acyl-carrier protein]  (cytosol)
   Genes: NZ_AP017367_1_3282122_3281394

50. 3-hydroxyacyl-[acyl-carrier-protein] dehydratase (n-C18:1), EC 4.2.1.59, 4.2.1.58, 4.2.1.60, 4.2.1.61
   (R)-3-hydroxy-cis-vacc-11-enoyl-[acyl-carrier protein] → H2O + trans-3-cis-11-vacceoyl-[acyl-carrier protein]  (cytosol)
   Genes: NZ_AP017367_1_259765_259325

51. enoyl-[acyl-carrier-protein] reductase (NADH) (n-C18:1), EC 1.3.1.9
   H+ + NADH + trans-3-cis-11-vacceoyl-[acyl-carrier protein] ⇌ NAD + Octadecenoyl-ACP  (cytosol)
   Genes: NZ_AP017367_1_1185287_1186063

52. fatty-acyl-ACP hydrolase, EC 3.1.2.14
   H2O + Octadecanoyl-ACP → H+ + ACP + ocdca  (cytosol)